A KEGG organism pathway
Organism: Pseudomonas aeruginosa PA38182 (Prokaryotes > Bacteria > other Gammaproteobacteria > Pseudomonas)
Genes are placed on KEGG's reference pathway by orthology. The organism may not use every step.

[Genes]
  fliE (BN889_01169): flagellar hook-basal body protein FliE [K02408]
  fliF (BN889_01171): flagellar MS-ring protein [K02409]
  fliG (BN889_01172): flagellar motor switch protein G [K02410]
  fliH_1 (BN889_01173): flagellar assembly protein H [K02411]
  fliH_2 (BN889_01174): flagellar assembly protein H [K02411]
  fliI (BN889_01175): flagellum-specific ATP synthase [K02412; EC 7.4.2.8]
  fliJ (BN889_01176): flagellar biosynthesis chaperone [K02413]
  BN889_01529: putative flagellar hook-length control protein FliK [K02414]
  fliL (BN889_01530): flagellar basal body-associated protein FliL [K02415]
  BN889_05822: flagellar basal body-associated protein FliL-like protein [K02415]
  BN889_01531: flagellar motor switch protein [K02416]
  fliN (BN889_01532): flagellar motor switch protein [K02417]
  fliO (BN889_01533): flagellar protein FliO [K02418]
  fliP (BN889_01534): flagellar biosynthesis protein FliP [K02419]
  fliQ (BN889_01535): flagellar biosynthesis protein FliQ [K02420]
  fliR (BN889_01536): flagellar biosynthesis protein FliR [K02421]
  flhA (BN889_01540): flagellar biosynthesis protein FlhA [K02400]
  flhB (BN889_01537): flagellar biosynthesis protein FlhB [K02401]
  flgA (BN889_03720): flagellar basal body P-ring biosynthesis protein FlgA [K02386]
  flgB (BN889_01141): flagellar basal body rod protein FlgB [K02387]
  BN889_01142: flagellar basal body rod protein FlgC [K02388]
  flgD (BN889_01143): flagellar basal body rod modification protein [K02389]
  flgE (BN889_01144): flagellar hook protein FlgE [K02390]
  flgF (BN889_01145): flagellar basal body rod protein FlgF [K02391]
  flgG (BN889_01146): flagellar basal body rod protein FlgG [K02392]
  flgH (BN889_01147): flagellar basal body L-ring protein [K02393]
  flgI (BN889_01148): flagellar basal body P-ring protein [K02394]
  flgJ (BN889_01149): flagellar rod assembly protein/muramidase FlgJ [K02395]
  flgK_2 (BN889_01151): flagellar hook-associated protein FlgK [K02396]
  flgL_1 (BN889_01152): flagellar hook-associated protein FlgL [K02397]
  BN889_03894: putative outer membrane protein [K21218]
  fliC (BN889_01160): flagellin type B [K02406]
  fliD (BN889_01162): flagellar capping protein FliD [K02407]
  fliS (BN889_01163): flagellar protein FliS [K02422]
  BN889_01164: signal transduction histidine kinase [K02423]
  motC (BN889_01549): flagellar motor protein [K02556]
  motA (BN889_05494): flagellar motor protein MotA [K02556]
  motD (BN889_01550): flagellar motor protein MotD [K02557]
  motB (BN889_05493): flagellar motor protein MotB [K02557]
  flgM (BN889_03721): protein FlgM [K02398]
  flgN (BN889_03722): putative export chaperone involved in flagellar synthesis [K02399]
  BN889_00369: putative binding protein component of ABC transporter [K02424]
  rpoD (BN889_00668): RNA polymerase sigma factor RpoD [K03086]
  fleQ (BN889_01166): transcriptional regulator FleQ [K10941]
  rpoN (BN889_04960): RNA polymerase factor sigma-54 [K03092]
  fleR (BN889_01168): two-component response regulator [K10943]
  fliA (BN889_01543): flagellar biosynthesis sigma factor [K02405]

Name of this pathway: Flagellar assembly - Pseudomonas aeruginosa PA38182
KEGG pathway paeu02040
Class: Cellular Processes > Cell motility

[Related pathways]
  Bacterial chemotaxis; Bacterial secretion system
